AGORA2 Escherichia coli FRIK2001: ROS detoxification
Organism: Escherichia coli FRIK2001
3 reactions and 12 genes.

1. Superoxide Dismutase, EC 1.15.1.1
   2 H+ + 2 superoxide -> Hydrogen peroxide + O2  (cytosol)
   Genes: BD69_RS27755 or (WP_000007283.1 or BD69_RS14675) or (BD69_RS08780 or BD69_RS14625) or WP_001297064.1 or WP_001296937.1

2. hydrogen peroxide reductase (thioredoxin), EC 1.11.1.7
   Hydrogen peroxide + Reduced thioredoxin -> 2 H2O + Oxidized thioredoxin  (cytosol)
   Genes: BD69_RS27075

3. Hydrogen-Peroxide:Hydrogen-Peroxide Oxidoreductase Ec:1.11.1.6
   2 Hydrogen peroxide -> 2 H2O + O2  (cytosol)
   Genes: (BD69_RS27980 or BD69_RS15070 or WP_000488340.1 or BD69_RS08585) or (BD69_RS08585 or WP_000488340.1 or BD69_RS15070 or BD69_RS27980)

Genes: BD69_RS27755, WP_000007283.1, BD69_RS14675, BD69_RS08780, BD69_RS14625, WP_001297064.1, WP_001296937.1, BD69_RS27075, BD69_RS27980, BD69_RS15070, WP_000488340.1, BD69_RS08585